Bacteria_sp_5 (MetabioinfomicsLab/Sanguineti_2025_code): seed.pwy12
Organism: an organism or community that the file does not name
4 reactions and 2 genes.

1. pyruvate:NAD+ 2-oxidoreductase (CoA-acetylating) (rxn00154_c0), EC 1.2.4.1
   Pyruvate + NAD + CoA => CO2 + NADH + Acetyl-CoA  (cytosol)
   Genes: mca_mca_bin_89263_contig_126434_1730_777

2. glycine synthase (rxn00908_c0), EC 2.1.2.10
   NAD + Glycine + Tetrahydrofolate => CO2 + NH3 + NADH + 5-10-Methylenetetrahydrofolate  (cytosol)
   Genes: mca_mca_bin_89263_contig_136031_1851_2888

3. S-Aminomethyldihydrolipoylprotein:(6S)-tetrahydrofolate aminomethyltransferase (ammonia-forming) (rxn01652_c0), EC 2.1.2.10
   H2O + 5-10-Methenyltetrahydrofolate <=> H+ + 5-Formyltetrahydrofolate  (cytosol)
   Genes: mca_mca_bin_89263_contig_136031_1851_2888

4. S-aminomethyldihydrolipoylprotein:(6S)-tetrahydrofolate aminomethyltransferase (ammonia-forming) (rxn06600_c0), EC 2.1.2.10
   Tetrahydrofolate + S-Aminomethyldihydrolipoylprotein => NH3 + 5-10-Methylenetetrahydrofolate + Dihydrolipolprotein  (cytosol)
   Genes: mca_mca_bin_89263_contig_136031_1851_2888

Genes: mca_mca_bin_89263_contig_126434_1730_777, mca_mca_bin_89263_contig_136031_1851_2888